Reactions with no subsystem in Zea mays (part 54 of 94)
Subsystem of v1 (niazchebuet/mazie_CH), a genome-scale metabolic model of Zea mays. It holds 2256 reactions and 3193 genes.

- Malonyl-[Acyl-Carrier Protein] + Cis-Delta5-Lignoceroyl-Acps ⇌ CO2 + Holo-Acp-Synthases + Cis-Delta7-3-Oxo-Cerotoyl-Acps in the  Bundle sheath cytosol. MR00810[c], encoded by LOC100280787 or LOC100279707 or LOC100280787 or LOC103638222 or LOC100280787 or LOC542018 or LOC100280787 or GRMZM2G111677 or LOC100280787 or LOC100286138 or LOC100280787 or LOC100286138 or LOC100280787 or LOC100383498 or LOC100280787 or LOC100285592 or LOC100280787 or AC233893.1_FGP003 or LOC100280787 or LOC103640425 or LOC100280787 or LOC100501899 or LOC100280787 or LOC100191621 or LOC100280787 or LOC100283134 or LOC100280787 or LOC100280304 or LOC100280787 or LOC100279917 or LOC100280787 or LOC100382314 or LOC100280787 or LOC100382638 or LOC100280787 or LOC103630762 or LOC100280787 or LOC100192519 or LOC100280787 or LOC100274137 or LOC100280787 or LOC100285225 or LOC100280787 or LOC100501504 or LOC100280787 or LOC100191738 or LOC100280787 or LOC100272813 or LOC100280787 or LOC100283095 or LOC100280787 or LOC100280714 or LOC100280787 or LOC100193451 or LOC100280787 or LOC100283031 or LOC100280787 or LOC100191595 or LOC100280787 or LOC103633519 or LOC100280787 or LOC100281769 or LOC100280787 or LOC100286157 or LOC100280787 or LOC100284244 or LOC100280787 or LOC100281789 or LOC100279707 or LOC103638222 or LOC100279707 or LOC542018 or LOC100279707 or GRMZM2G111677 or LOC100279707 or LOC100286138 or LOC100279707 or LOC100286138 or LOC100279707 or LOC100383498 or LOC100279707 or LOC100285592 or LOC100279707 or AC233893.1_FGP003 or LOC100279707 or LOC103640425 or LOC100279707 or LOC100501899 or LOC100279707 or LOC100191621 or LOC100279707 or LOC100283134 or LOC100279707 or LOC100280304 or LOC100279707 or LOC100279917 or LOC100279707 or LOC100382314 or LOC100279707 or LOC100382638 or LOC100279707 or LOC103630762 or LOC100279707 or LOC100192519 or LOC100279707 or LOC100274137 or LOC100279707 or LOC100285225 or LOC100279707 or LOC100501504 or LOC100279707 or LOC100191738 or LOC100279707 or LOC100272813 or LOC100279707 or LOC100283095 or LOC100279707 or LOC100280714 or LOC100279707 or LOC100193451 or LOC100279707 or LOC100283031 or LOC100279707 or LOC100191595 or LOC100279707 or LOC103633519 or LOC100279707 or LOC100281769 or LOC100279707 or LOC100286157 or LOC100279707 or LOC100284244 or LOC100279707 or LOC100281789 or LOC103638222 or LOC542018 or LOC103638222 or GRMZM2G111677 or LOC103638222 or LOC100286138 or LOC103638222 or LOC100286138 or LOC103638222 or LOC100383498 or LOC103638222 or LOC100285592 or LOC103638222 or AC233893.1_FGP003 or LOC103638222 or LOC103640425 or LOC103638222 or LOC100501899 or LOC103638222 or LOC100191621 or LOC103638222 or LOC100283134 or LOC103638222 or LOC100280304 or LOC103638222 or LOC100279917 or LOC103638222 or LOC100382314 or LOC103638222 or LOC100382638 or LOC103638222 or LOC103630762 or LOC103638222 or LOC100192519 or LOC103638222 or LOC100274137 or LOC103638222 or LOC100285225 or LOC103638222 or LOC100501504 or LOC103638222 or LOC100191738 or LOC103638222 or LOC100272813 or LOC103638222 or LOC100283095 or LOC103638222 or LOC100280714 or LOC103638222 or LOC100193451 or LOC103638222 or LOC100283031 or LOC103638222 or LOC100191595 or LOC103638222 or LOC103633519 or LOC103638222 or LOC100281769 or LOC103638222 or LOC100286157 or LOC103638222 or LOC100284244 or LOC103638222 or LOC100281789 or LOC542018 or GRMZM2G111677 or LOC542018 or LOC100286138 or LOC542018 or LOC100286138 or LOC542018 or LOC100383498 or LOC542018 or LOC100285592 or LOC542018 or AC233893.1_FGP003 or LOC542018 or LOC103640425 or LOC542018 or LOC100501899 or LOC542018 or LOC100191621 or LOC542018 or LOC100283134 or LOC542018 or LOC100280304 or LOC542018 or LOC100279917 or LOC542018 or LOC100382314 or LOC542018 or LOC100382638 or LOC542018 or LOC103630762 or LOC542018 or LOC100192519 or LOC542018 or LOC100274137 or LOC542018 or LOC100285225 or LOC542018 or LOC100501504 or LOC542018 or LOC100191738 or LOC542018 or LOC100272813 or LOC542018 or LOC100283095 or LOC542018 or LOC100280714 or LOC542018 or LOC100193451 or LOC542018 or LOC100283031 or LOC542018 or LOC100191595 or LOC542018 or LOC103633519 or LOC542018 or LOC100281769 or LOC542018 or LOC100286157 or LOC542018 or LOC100284244 or LOC542018 or LOC100281789 or GRMZM2G111677 or LOC100286138 or GRMZM2G111677 or LOC100286138 or GRMZM2G111677 or LOC100383498 or GRMZM2G111677 or LOC100285592 or GRMZM2G111677 or AC233893.1_FGP003 or GRMZM2G111677 or LOC103640425 or GRMZM2G111677 or LOC100501899 or GRMZM2G111677 or LOC100191621 or GRMZM2G111677 or LOC100283134 or GRMZM2G111677 or LOC100280304 or GRMZM2G111677 or LOC100279917 or GRMZM2G111677 or LOC100382314 or GRMZM2G111677 or LOC100382638 or GRMZM2G111677 or LOC103630762 or GRMZM2G111677 or LOC100192519 or GRMZM2G111677 or LOC100274137 or GRMZM2G111677 or LOC100285225 or GRMZM2G111677 or LOC100501504 or GRMZM2G111677 or LOC100191738 or GRMZM2G111677 or LOC100272813 or GRMZM2G111677 or LOC100283095 or GRMZM2G111677 or LOC100280714 or GRMZM2G111677 or LOC100193451 or GRMZM2G111677 or LOC100283031 or GRMZM2G111677 or LOC100191595 or GRMZM2G111677 or LOC103633519 or GRMZM2G111677 or LOC100281769 or GRMZM2G111677 or LOC100286157 or GRMZM2G111677 or LOC100284244 or GRMZM2G111677 or LOC100281789 or LOC100286138 or LOC100286138 or LOC100286138 or LOC100383498 or LOC100286138 or LOC100285592 or LOC100286138 or AC233893.1_FGP003 or LOC100286138 or LOC103640425 or LOC100286138 or LOC100501899 or LOC100286138 or LOC100191621 or LOC100286138 or LOC100283134 or LOC100286138 or LOC100280304 or LOC100286138 or LOC100279917 or LOC100286138 or LOC100382314 or LOC100286138 or LOC100382638 or LOC100286138 or LOC103630762 or LOC100286138 or LOC100192519 or LOC100286138 or LOC100274137 or LOC100286138 or LOC100285225 or LOC100286138 or LOC100501504 or LOC100286138 or LOC100191738 or LOC100286138 or LOC100272813 or LOC100286138 or LOC100283095 or LOC100286138 or LOC100280714 or LOC100286138 or LOC100193451 or LOC100286138 or LOC100283031 or LOC100286138 or LOC100191595 or LOC100286138 or LOC103633519 or LOC100286138 or LOC100281769 or LOC100286138 or LOC100286157 or LOC100286138 or LOC100284244 or LOC100286138 or LOC100281789 or LOC100286138 or LOC100383498 or LOC100286138 or LOC100285592 or LOC100286138 or AC233893.1_FGP003 or LOC100286138 or LOC103640425 or LOC100286138 or LOC100501899 or LOC100286138 or LOC100191621 or LOC100286138 or LOC100283134 or LOC100286138 or LOC100280304 or LOC100286138 or LOC100279917 or LOC100286138 or LOC100382314 or LOC100286138 or LOC100382638 or LOC100286138 or LOC103630762 or LOC100286138 or LOC100192519 or LOC100286138 or LOC100274137 or LOC100286138 or LOC100285225 or LOC100286138 or LOC100501504 or LOC100286138 or LOC100191738 or LOC100286138 or LOC100272813 or LOC100286138 or LOC100283095 or LOC100286138 or LOC100280714 or LOC100286138 or LOC100193451 or LOC100286138 or LOC100283031 or LOC100286138 or LOC100191595 or LOC100286138 or LOC103633519 or LOC100286138 or LOC100281769 or LOC100286138 or LOC100286157 or LOC100286138 or LOC100284244 or LOC100286138 or LOC100281789 or LOC100383498 or LOC100285592 or LOC100383498 or AC233893.1_FGP003 or LOC100383498 or LOC103640425 or LOC100383498 or LOC100501899 or LOC100383498 or LOC100191621 or LOC100383498 or LOC100283134 or LOC100383498 or LOC100280304 or LOC100383498 or LOC100279917 or LOC100383498 or LOC100382314 or LOC100383498 or LOC100382638 or LOC100383498 or LOC103630762 or LOC100383498 or LOC100192519 or LOC100383498 or LOC100274137 or LOC100383498 or LOC100285225 or LOC100383498 or LOC100501504 or LOC100383498 or LOC100191738 or LOC100383498 or LOC100272813 or LOC100383498 or LOC100283095 or LOC100383498 or LOC100280714 or LOC100383498 or LOC100193451 or LOC100383498 or LOC100283031 or LOC100383498 or LOC100191595 or LOC100383498 or LOC103633519 or LOC100383498 or LOC100281769 or LOC100383498 or LOC100286157 or LOC100383498 or LOC100284244 or LOC100383498 or LOC100281789 or LOC100285592 or AC233893.1_FGP003 or LOC100285592 or LOC103640425 or LOC100285592 or LOC100501899 or LOC100285592 or LOC100191621 or LOC100285592 or LOC100283134 or LOC100285592 or LOC100280304 or LOC100285592 or LOC100279917 or LOC100285592 or LOC100382314 or LOC100285592 or LOC100382638 or LOC100285592 or LOC103630762 or LOC100285592 or LOC100192519 or LOC100285592 or LOC100274137 or LOC100285592 or LOC100285225 or LOC100285592 or LOC100501504 or LOC100285592 or LOC100191738 or LOC100285592 or LOC100272813 or LOC100285592 or LOC100283095 or LOC100285592 or LOC100280714 or LOC100285592 or LOC100193451 or LOC100285592 or LOC100283031 or LOC100285592 or LOC100191595 or LOC100285592 or LOC103633519 or LOC100285592 or LOC100281769 or LOC100285592 or LOC100286157 or LOC100285592 or LOC100284244 or LOC100285592 or LOC100281789 or AC233893.1_FGP003 or LOC103640425 or AC233893.1_FGP003 or LOC100501899 or AC233893.1_FGP003 or LOC100191621 or AC233893.1_FGP003 or LOC100283134 or AC233893.1_FGP003 or LOC100280304 or AC233893.1_FGP003 or LOC100279917 or AC233893.1_FGP003 or LOC100382314 or AC233893.1_FGP003 or LOC100382638 or AC233893.1_FGP003 or LOC103630762 or AC233893.1_FGP003 or LOC100192519 or AC233893.1_FGP003 or LOC100274137 or AC233893.1_FGP003 or LOC100285225 or AC233893.1_FGP003 or LOC100501504 or AC233893.1_FGP003 or LOC100191738 or AC233893.1_FGP003 or LOC100272813 or AC233893.1_FGP003 or LOC100283095 or AC233893.1_FGP003 or LOC100280714 or AC233893.1_FGP003 or LOC100193451 or AC233893.1_FGP003 or LOC100283031 or AC233893.1_FGP003 or LOC100191595 or AC233893.1_FGP003 or LOC103633519 or AC233893.1_FGP003 or LOC100281769 or AC233893.1_FGP003 or LOC100286157 or AC233893.1_FGP003 or LOC100284244 or AC233893.1_FGP003 or LOC100281789 or LOC103640425 or LOC100501899 or LOC103640425 or LOC100191621 or LOC103640425 or LOC100283134 or LOC103640425 or LOC100280304 or LOC103640425 or LOC100279917 or LOC103640425 or LOC100382314 or LOC103640425 or LOC100382638 or LOC103640425 or LOC103630762 or LOC103640425 or LOC100192519 or LOC103640425 or LOC100274137 or LOC103640425 or LOC100285225 or LOC103640425 or LOC100501504 or LOC103640425 or LOC100191738 or LOC103640425 or LOC100272813 or LOC103640425 or LOC100283095 or LOC103640425 or LOC100280714 or LOC103640425 or LOC100193451 or LOC103640425 or LOC100283031 or LOC103640425 or LOC100191595 or LOC103640425 or LOC103633519 or LOC103640425 or LOC100281769 or LOC103640425 or LOC100286157 or LOC103640425 or LOC100284244 or LOC103640425 or LOC100281789 or LOC100501899 or LOC100191621 or LOC100501899 or LOC100283134 or LOC100501899 or LOC100280304 or LOC100501899 or LOC100279917 or LOC100501899 or LOC100382314 or LOC100501899 or LOC100382638 or LOC100501899 or LOC103630762 or LOC100501899 or LOC100192519 or LOC100501899 or LOC100274137 or LOC100501899 or LOC100285225 or LOC100501899 or LOC100501504 or LOC100501899 or LOC100191738 or LOC100501899 or LOC100272813 or LOC100501899 or LOC100283095 or LOC100501899 or LOC100280714 or LOC100501899 or LOC100193451 or LOC100501899 or LOC100283031 or LOC100501899 or LOC100191595 or LOC100501899 or LOC103633519 or LOC100501899 or LOC100281769 or LOC100501899 or LOC100286157 or LOC100501899 or LOC100284244 or LOC100501899 or LOC100281789 or LOC100191621 or LOC100283134 or LOC100191621 or LOC100280304 or LOC100191621 or LOC100279917 or LOC100191621 or LOC100382314 or LOC100191621 or LOC100382638 or LOC100191621 or LOC103630762 or LOC100191621 or LOC100192519 or LOC100191621 or LOC100274137 or LOC100191621 or LOC100285225 or LOC100191621 or LOC100501504 or LOC100191621 or LOC100191738 or LOC100191621 or LOC100272813 or LOC100191621 or LOC100283095 or LOC100191621 or LOC100280714 or LOC100191621 or LOC100193451 or LOC100191621 or LOC100283031 or LOC100191621 or LOC100191595 or LOC100191621 or LOC103633519 or LOC100191621 or LOC100281769 or LOC100191621 or LOC100286157 or LOC100191621 or LOC100284244 or LOC100191621 or LOC100281789 or LOC100283134 or LOC100280304 or LOC100283134 or LOC100279917 or LOC100283134 or LOC100382314 or LOC100283134 or LOC100382638 or LOC100283134 or LOC103630762 or LOC100283134 or LOC100192519 or LOC100283134 or LOC100274137 or LOC100283134 or LOC100285225 or LOC100283134 or LOC100501504 or LOC100283134 or LOC100191738 or LOC100283134 or LOC100272813 or LOC100283134 or LOC100283095 or LOC100283134 or LOC100280714 or LOC100283134 or LOC100193451 or LOC100283134 or LOC100283031 or LOC100283134 or LOC100191595 or LOC100283134 or LOC103633519 or LOC100283134 or LOC100281769 or LOC100283134 or LOC100286157 or LOC100283134 or LOC100284244 or LOC100283134 or LOC100281789 or LOC100280304 or LOC100279917 or LOC100280304 or LOC100382314 or LOC100280304 or LOC100382638 or LOC100280304 or LOC103630762 or LOC100280304 or LOC100192519 or LOC100280304 or LOC100274137 or LOC100280304 or LOC100285225 or LOC100280304 or LOC100501504 or LOC100280304 or LOC100191738 or LOC100280304 or LOC100272813 or LOC100280304 or LOC100283095 or LOC100280304 or LOC100280714 or LOC100280304 or LOC100193451 or LOC100280304 or LOC100283031 or LOC100280304 or LOC100191595 or LOC100280304 or LOC103633519 or LOC100280304 or LOC100281769 or LOC100280304 or LOC100286157 or LOC100280304 or LOC100284244 or LOC100280304 or LOC100281789 or LOC100279917 or LOC100382314 or LOC100279917 or LOC100382638 or LOC100279917 or LOC103630762 or LOC100279917 or LOC100192519 or LOC100279917 or LOC100274137 or LOC100279917 or LOC100285225 or LOC100279917 or LOC100501504 or LOC100279917 or LOC100191738 or LOC100279917 or LOC100272813 or LOC100279917 or LOC100283095 or LOC100279917 or LOC100280714 or LOC100279917 or LOC100193451 or LOC100279917 or LOC100283031 or LOC100279917 or LOC100191595 or LOC100279917 or LOC103633519 or LOC100279917 or LOC100281769 or LOC100279917 or LOC100286157 or LOC100279917 or LOC100284244 or LOC100279917 or LOC100281789 or LOC100382314 or LOC100382638 or LOC100382314 or LOC103630762 or LOC100382314 or LOC100192519 or LOC100382314 or LOC100274137 or LOC100382314 or LOC100285225 or LOC100382314 or LOC100501504 or LOC100382314 or LOC100191738 or LOC100382314 or LOC100272813 or LOC100382314 or LOC100283095 or LOC100382314 or LOC100280714 or LOC100382314 or LOC100193451 or LOC100382314 or LOC100283031 or LOC100382314 or LOC100191595 or LOC100382314 or LOC103633519 or LOC100382314 or LOC100281769 or LOC100382314 or LOC100286157 or LOC100382314 or LOC100284244 or LOC100382314 or LOC100281789 or LOC100382638 or LOC103630762 or LOC100382638 or LOC100192519 or LOC100382638 or LOC100274137 or LOC100382638 or LOC100285225 or LOC100382638 or LOC100501504 or LOC100382638 or LOC100191738 or LOC100382638 or LOC100272813 or LOC100382638 or LOC100283095 or LOC100382638 or LOC100280714 or LOC100382638 or LOC100193451 or LOC100382638 or LOC100283031 or LOC100382638 or LOC100191595 or LOC100382638 or LOC103633519 or LOC100382638 or LOC100281769 or LOC100382638 or LOC100286157 or LOC100382638 or LOC100284244 or LOC100382638 or LOC100281789 or LOC103630762 or LOC100192519 or LOC103630762 or LOC100274137 or LOC103630762 or LOC100285225 or LOC103630762 or LOC100501504 or LOC103630762 or LOC100191738 or LOC103630762 or LOC100272813 or LOC103630762 or LOC100283095 or LOC103630762 or LOC100280714 or LOC103630762 or LOC100193451 or LOC103630762 or LOC100283031 or LOC103630762 or LOC100191595 or LOC103630762 or LOC103633519 or LOC103630762 or LOC100281769 or LOC103630762 or LOC100286157 or LOC103630762 or LOC100284244 or LOC103630762 or LOC100281789 or LOC100192519 or LOC100274137 or LOC100192519 or LOC100285225 or LOC100192519 or LOC100501504 or LOC100192519 or LOC100191738 or LOC100192519 or LOC100272813 or LOC100192519 or LOC100283095 or LOC100192519 or LOC100280714 or LOC100192519 or LOC100193451 or LOC100192519 or LOC100283031 or LOC100192519 or LOC100191595 or LOC100192519 or LOC103633519 or LOC100192519 or LOC100281769 or LOC100192519 or LOC100286157 or LOC100192519 or LOC100284244 or LOC100192519 or LOC100281789 or LOC100274137 or LOC100285225 or LOC100274137 or LOC100501504 or LOC100274137 or LOC100191738 or LOC100274137 or LOC100272813 or LOC100274137 or LOC100283095 or LOC100274137 or LOC100280714 or LOC100274137 or LOC100193451 or LOC100274137 or LOC100283031 or LOC100274137 or LOC100191595 or LOC100274137 or LOC103633519 or LOC100274137 or LOC100281769 or LOC100274137 or LOC100286157 or LOC100274137 or LOC100284244 or LOC100274137 or LOC100281789 or LOC100285225 or LOC100501504 or LOC100285225 or LOC100191738 or LOC100285225 or LOC100272813 or LOC100285225 or LOC100283095 or LOC100285225 or LOC100280714 or LOC100285225 or LOC100193451 or LOC100285225 or LOC100283031 or LOC100285225 or LOC100191595 or LOC100285225 or LOC103633519 or LOC100285225 or LOC100281769 or LOC100285225 or LOC100286157 or LOC100285225 or LOC100284244 or LOC100285225 or LOC100281789 or LOC100501504 or LOC100191738 or LOC100501504 or LOC100272813 or LOC100501504 or LOC100283095 or LOC100501504 or LOC100280714 or LOC100501504 or LOC100193451 or LOC100501504 or LOC100283031 or LOC100501504 or LOC100191595 or LOC100501504 or LOC103633519 or LOC100501504 or LOC100281769 or LOC100501504 or LOC100286157 or LOC100501504 or LOC100284244 or LOC100501504 or LOC100281789 or LOC100191738 or LOC100272813 or LOC100191738 or LOC100283095 or LOC100191738 or LOC100280714 or LOC100191738 or LOC100193451 or LOC100191738 or LOC100283031 or LOC100191738 or LOC100191595 or LOC100191738 or LOC103633519 or LOC100191738 or LOC100281769 or LOC100191738 or LOC100286157 or LOC100191738 or LOC100284244 or LOC100191738 or LOC100281789 or LOC100272813 or LOC100283095 or LOC100272813 or LOC100280714 or LOC100272813 or LOC100193451 or LOC100272813 or LOC100283031 or LOC100272813 or LOC100191595 or LOC100272813 or LOC103633519 or LOC100272813 or LOC100281769 or LOC100272813 or LOC100286157 or LOC100272813 or LOC100284244 or LOC100272813 or LOC100281789 or LOC100283095 or LOC100280714 or LOC100283095 or LOC100193451 or LOC100283095 or LOC100283031 or LOC100283095 or LOC100191595 or LOC100283095 or LOC103633519 or LOC100283095 or LOC100281769 or LOC100283095 or LOC100286157 or LOC100283095 or LOC100284244 or LOC100283095 or LOC100281789 or LOC100280714 or LOC100193451 or LOC100280714 or LOC100283031 or LOC100280714 or LOC100191595 or LOC100280714 or LOC103633519 or LOC100280714 or LOC100281769 or LOC100280714 or LOC100286157 or LOC100280714 or LOC100284244 or LOC100280714 or LOC100281789 or LOC100193451 or LOC100283031 or LOC100193451 or LOC100191595 or LOC100193451 or LOC103633519 or LOC100193451 or LOC100281769 or LOC100193451 or LOC100286157 or LOC100193451 or LOC100284244 or LOC100193451 or LOC100281789 or LOC100283031 or LOC100191595 or LOC100283031 or LOC103633519 or LOC100283031 or LOC100281769 or LOC100283031 or LOC100286157 or LOC100283031 or LOC100284244 or LOC100283031 or LOC100281789 or LOC100191595 or LOC103633519 or LOC100191595 or LOC100281769 or LOC100191595 or LOC100286157 or LOC100191595 or LOC100284244 or LOC100191595 or LOC100281789 or LOC103633519 or LOC100281769 or LOC103633519 or LOC100286157 or LOC103633519 or LOC100284244 or LOC103633519 or LOC100281789 or LOC100281769 or LOC100286157 or LOC100281769 or LOC100284244 or LOC100281769 or LOC100281789 or LOC100286157 or LOC100284244 or LOC100286157 or LOC100281789 or LOC100284244 or LOC100281789.
- NADPH + Cis-Delta7-3-Oxo-Cerotoyl-Acps ⇌ NADP + Cis-Delta7-3-Hydroxycerotoyl-Acps in the  Bundle sheath cytosol. MR00815[c], encoded by LOC100273168 or LOC100272980 or LOC100273168 or LOC100272980 or LOC100273168 or LOC100274506 or LOC100273168 or LOC103646607 or LOC100272980 or LOC100272980 or LOC100272980 or LOC100274506 or LOC100272980 or LOC103646607 or LOC100272980 or LOC100274506 or LOC100272980 or LOC103646607 or LOC100274506 or LOC103646607.